C4 photosynthetic carbon assimilation cycle, NAD-ME type in an organism or community that the file does not name
Subsystem of 380_genome (pavan-kumar-s/community_modelling), a genome-scale metabolic model of an organism or community that the file does not name. It holds 12 reactions and 12 genes.

- NAD + L-Malate → CO2 + Pyruvate + NADH in the cytosol. (S)-malate:NAD+ oxidoreductase (decarboxylating) (EC 1.1.1.38), encoded by NODE_4_31823_30708 or NODE_6_186250_187374. KEGG R00214; MetaNetX MNXR101446.
- Phosphate + Pyruvate + ATP → PPi + 2 H+ + AMP + Phosphoenolpyruvate in the cytosol. ATP:pyruvate,phosphate phosphotransferase (EC 2.7.9.1), encoded by NODE_21_5128_7698. KEGG R00206; MetaNetX MNXR103107.
- H2O + CO2 + Phosphoenolpyruvate → Phosphate + H+ + Oxaloacetate in the cytosol. phosphate:oxaloacetate carboxy-lyase (adding phosphate;phosphoenolpyruvate-forming) (EC 4.1.1.31), no gene assigned. KEGG R00345; MetaNetX MNXR103096.
- H+ + Oxaloacetate → CO2 + Pyruvate in the cytosol. oxaloacetate carboxy-lyase (pyruvate-forming) (EC 4.1.1.112, 4.1.1.3, 7.2.4.2), encoded by (NODE_4_362222_360840 and NODE_4_363373_362258) or NODE_4_31814_30714 or NODE_6_186268_187368. KEGG R00217; MetaNetX MNXR102097.
- 2-Oxoglutarate + L-Alanine ⇌ Pyruvate + L-Glutamate in the cytosol. L-Alanine:2-oxoglutarate aminotransferase (EC 2.6.1.2), encoded by NODE_4_126758_127888. KEGG R00258; MetaNetX MNXR95698.
- 2-Oxoglutarate + L-Aspartate ⇌ L-Glutamate + Oxaloacetate in the cytosol. L-Aspartate:2-oxoglutarate aminotransferase (EC 2.6.1.1), encoded by NODE_11_50737_51885 or NODE_2_281645_282715 or NODE_7_64082_65254. KEGG R00355; MetaNetX MNXR96079.
- 2-Oxoglutarate + L-Phenylalanine ⇌ L-Glutamate + Phenylpyruvate in the cytosol. L-Phenylalanine:2-oxoglutarate aminotransferase (EC 2.6.1.1, 2.6.1.57, 2.6.1.27), encoded by NODE_11_50737_51885 or NODE_2_281645_282715 or NODE_4_126743_127900 or NODE_7_64082_65254. MetaNetX MNXR102631.
- 2-Oxoglutarate + L-Tyrosine ⇌ L-Glutamate + p-hydroxyphenylpyruvate in the cytosol. L-Tyrosine:2-oxoglutarate aminotransferase (EC 2.6.1.1), encoded by NODE_11_50737_51885 or NODE_2_281645_282715 or NODE_4_126743_127900 or NODE_7_64082_65254. KEGG R00734; MetaNetX MNXR105000.
- 2-Oxoglutarate + L-Cysteine ⇌ L-Glutamate + Mercaptopyruvate in the cytosol. L-Cysteine:2-oxoglutarate aminotransferase (EC 2.6.1.1), encoded by NODE_11_50737_51885 or NODE_2_281645_282715 or NODE_7_64082_65254. KEGG R00895, R00896; MetaNetX MNXR96990.
- 2-Oxoglutarate + L-Cysteate ⇌ L-Glutamate + 3-Sulfopyruvate in the cytosol. L-Cysteate:2-oxoglutarate aminotransferase (EC 2.6.1.1), encoded by NODE_11_50737_51885 or NODE_2_281645_282715 or NODE_7_64082_65254. KEGG R02433; MetaNetX MNXR95161.
- 2-Oxoglutarate + 3-Sulfinoalanine ⇌ L-Glutamate + 3-Sulfinopyruvate in the cytosol. 3-Sulfino-L-alanine:2-oxoglutarate aminotransferase (EC 2.6.1.1), encoded by NODE_11_50737_51885 or NODE_2_281645_282715 or NODE_7_64082_65254. KEGG R02619; MetaNetX MNXR107620.
- 2-Oxoglutarate + (2S,4R)-2-amino-4-hydroxypentanedioate ⇌ L-Glutamate + (2R)-2-hydroxy-4-oxopentanedioate in the cytosol. L-erythro-4-Hydroxyglutamate:2-oxoglutarate aminotransferase (EC 2.6.1.1), encoded by NODE_11_50737_51885 or NODE_2_281645_282715 or NODE_7_64082_65254.